Lactobacillus plantarum strain JBE245 (Tjmoutinho/Lactobacillus): Streptomycin biosynthesis
Organism: Lactiplantibacillus plantarum
4 reactions and 5 genes.
The model file names no subsystems; reactions are grouped by the subsystem or pathway that their identifiers have in BiGG, VMH, KEGG or MetaCyc, so a group may be only a fragment of its pathway.

- dTDPglucose → H2O + dTDP-4-oxo-6-deoxy-D-glucose in the cytosol. dTDPglucose 4,6-hydro-lyase (EC 4.2.1.46), encoded by 1590_._192_._peg_._1058.
- H2O + Inositol 3-phosphate → Phosphate + L-Inositol in the cytosol. 1D-myo-Inositol 3-phosphate phosphohydrolase (EC 3.1.3.25), encoded by 1590_._192_._peg_._1929.
- ATP + Streptomycin ⇌ ADP + Streptomycin 6-phosphate in the cytosol. ATP:streptomycin 6-phosphotransferase (EC 2.7.1.72), encoded by 1590_._192_._peg_._1192 or 1590_._192_._peg_._906.
- ATP + D-Glucose ⇌ ADP + H+ + D-glucose-6-phosphate in the cytosol. ATP:D-glucose 6-phosphotransferase (EC 2.7.1.1, 2.7.1.2), encoded by 1590_._192_._peg_._1424.

Genes: 1590_._192_._peg_._1058, 1590_._192_._peg_._1929, 1590_._192_._peg_._1192, 1590_._192_._peg_._906, 1590_._192_._peg_._1424